KBase model GCF_000009745.1: Lipopolysaccharide Biosynthesis / Recycling
Organism: Vibrio vulnificus YJ016
10 reactions.
The model file names no subsystems; reactions are grouped by the subsystem or pathway that their identifiers have in BiGG, VMH, KEGG or MetaCyc, so a group may be only a fragment of its pathway.

1. LPS heptose kinase I (LPS core synthesis)
   ATP + heptosyl-heptosyl-kdo2-lipidA → ADP + 4 H+ + phospho-heptosyl-heptosyl-kdo2-lipidA  (cytosol)

2. heptosyltransferase III (LPS core synthesis)
   ADP-L-glycero-D-manno-heptose + phospho-heptosyl-heptosyl-kdo2-lipidA → ADP + heptosyl-phospho-heptosyl-heptosyl-kdo2-lipidA  (cytosol)

3. LPS heptose kinase II (LPS core synthesis)
   ATP + heptosyl-phospho-heptosyl-heptosyl-kdo2-lipidA → ADP + H+ + phospho-heptosyl-phospho-heptosyl-heptosyl-kdo2-lipidA  (cytosol)

4. 3-deoxy-D-manno-octulosonic acid transferase III (LPS core biosynthesis)
   CMP-KDO + phospho-heptosyl-phospho-heptosyl-heptosyl-kdo2-lipidA → CMP + H+ + kdo-phospho-heptosyl-phospho-heptosyl-heptosyl-kdo2-lipidA  (cytosol)

5. rhamnosyltransferase I (LPS core biosynthesis)
   4 H+ + dTDP-rhamnose + kdo-phospho-heptosyl-phospho-heptosyl-heptosyl-kdo2-lipidA → dTDP + inner core oligosaccharide lipid A  (cytosol)

6. glucosyltransferase I (LPS core synthesis)
   UDP-glucose + inner core oligosaccharide lipid A → UDP + 4 H+ + glucosyl-inner core oligosaccharide lipid A  (cytosol)

7. galactosyltransferase I (LPS core synthesis)
   UDP-glucose + glucosyl-inner core oligosaccharide lipid A → UDP + galactosyl-glucosyl-inner core oligosaccharide lipid A  (cytosol)

8. glucosyltransferase II (LPS core synthesis)
   UDP-glucose + galactosyl-glucosyl-inner core oligosaccharide lipid A → UDP + glucosyl-galactosyl-glucosyl-inner core oligosaccharide lipid A  (cytosol)

9. glucosyltransferase III (LPS core synthesis)
   UDP-glucose + glucosyl-galactosyl-glucosyl-inner core oligosaccharide lipid A → UDP + glucosyl-glucosyl-galactosyl-glucosyl-inner core oligosaccharide lipid A  (cytosol)

10. heptosyltransferase IV (LPS core synthesis)
   ADP-L-glycero-D-manno-heptose + glucosyl-glucosyl-galactosyl-glucosyl-inner core oligosaccharide lipid A → ADP + core oligosaccharide lipid A  (cytosol)